Generated by homology with MetaCyc database (JunGeng/Microbiota-D3): purine nucleobases degradation I (anaerobic)
Organism: Bacteroides uniformis ATCC 8492
3 reactions and 4 genes.

reaction | equation | compartment | EC | gene rule | PMID
ACETATEKIN-RXN: acetate kinase | acetate + ATP ⇌ acetyl phosphate + ADP | system | 2.7.2.1 | QWU49_RS02495 [WP_005824887.1] | -
METHENYLTHFCYCLOHYDRO-RXN: methenyl tetrahydrofolate cyclohydrolase;methenyltetrahydrofolate cyclohydrolase;5,10-methenyltetrahydrofolate 5-hydrolase (decyclizing);5,10-methenyl-tetrahydropteroyl-[gamma-Glu] 5-hydrolase (decyclizing) | 5-10-METHENYL-THF-GLU-N + H2O ⇌ FORMYL-THF-GLU-N + H+ | system | 3.5.4.9 | QWU49_RS06780 [WP_005825652.1] or folD [WP_005831560.1] | -
FORMYLTHFDEFORMYL-RXN: 10-formyltetrahydrofolate hydrolase;formyltetrahydrofolate deformylase | FORMYL-THF-GLU-N + H2O → formate + H+ + H4PteGlun | system | 3.5.1.10 | purU [WP_005831431.1] | -